Pseudomonas_SEED_model (gregmedlock/psy_recon): Purine metabolism
Organism: an organism or community that the file does not name
60 reactions and 64 genes.
The model file names no subsystems; reactions are grouped by the subsystem or pathway that their identifiers have in BiGG, VMH, KEGG or MetaCyc, so a group may be only a fragment of its pathway.

1. ATP phosphohydrolase (protein-secreting), EC 3.6.1.15, 3.6.1.3, 3.6.1.5
   H2O + ATP => ADP + Phosphate + H+  (cytosol_0)
   Genes: PSPTO_1349 or PSPTO_1455

2. guanosine 3 5 bisdiphosphate 3 diphosphohydrolase, EC 3.1.7.2
   H2O + Guanosine 3',5'-bis(diphosphate) => PPi + GDP  (cytosol_0)
   Genes: PSPTO_0073

3. ATP:AMP phosphotransferase, EC 2.7.4.3
   ATP + AMP + H+ <=> 2 ADP  (cytosol_0)
   Genes: PSPTO_1509

4. AMP phosphoribohydrolase, EC 3.2.2.4
   H2O + AMP <=> ribose-5-phosphate + Adenine  (cytosol_0)
   Genes: PSPTO_4795

5. Adenosine ribohydrolase, EC 3.2.2.1, 3.2.2.7, 3.2.2.8
   H2O + Adenosine <=> D-Ribose + Adenine  (cytosol_0)
   Genes: PSPTO_2373 or PSPTO_5068

6. Xanthosine ribohydrolase, EC 3.2.2.1, 3.2.2.8
   H2O + Xanthosine <=> D-Ribose + XAN  (cytosol_0)
   Genes: PSPTO_2373

7. Inosine ribohydrolase, EC 3.2.2.1, 3.2.2.2, 3.2.2.8
   H2O + Inosine <=> D-Ribose + HYXN  (cytosol_0)
   Genes: PSPTO_2373

8. Guanosine ribohydrolase, EC 3.2.2.1, 3.2.2.8
   H2O + Guanosine <=> D-Ribose + Guanine  (cytosol_0)
   Genes: PSPTO_2373

9. GMP diphosphate 5 phospho alpha D ribosyltransferase, EC 2.4.2.22, 2.4.2.7, 2.4.2.8
   PRPP + Guanine => PPi + H+ + GMP  (cytosol_0)
   Genes: PSPTO_1131

10. Guanosine 5'-monophosphate phosphohydrolase, EC 3.1.3.5
   H2O + GMP => Phosphate + Guanosine  (cytosol_0)
   Genes: PSPTO_2277 or PSPTO_3043

11. Guanosine 3',5'-cyclic phosphate 5'-nucleotidohydrolase, EC 3.1.4.17, 3.1.4.35
   H2O + cGMP <=> H+ + GMP  (cytosol_0)
   Genes: PSPTO_0490 or PSPTO_4965

12. ATP GMP phosphotransferase, EC 2.7.4.8
   ATP + H+ + GMP <=> ADP + GDP  (cytosol_0)
   Genes: PSPTO_0075 or PSPTO_0075

13. Guanine aminohydrolase, EC 3.5.4.3
   H2O + H+ + Guanine => NH3 + XAN  (cytosol_0)
   Genes: (PSPTO_0765 or PSPTO_3663) or PSPTO_0757

14. hypoxanthine NAD plus oxidoreductase, EC 1.17.1.4
   H2O + NAD + HYXN <=> NADH + H+ + XAN  (cytosol_0)
   Genes: (PSPTO_4651 or PSPTO_2655 or PSPTO_2862) or PSPTO_3661 or PSPTO_3660 or PSPTO_3660

15. xanthine:NAD+ oxidoreductase, EC 1.1.1.204, 1.17.1.4
   H2O + NAD + XAN => NADH + H+ + Urate  (cytosol_0)
   Genes: (PSPTO_2655 or PSPTO_4651 or PSPTO_2862) or (PSPTO_3660 and PSPTO_3661 and PSPTO_3660)

16. XMP:pyrophosphate phosphoribosyltransferase, EC 2.4.2.22, 2.4.2.8
   PRPP + XAN => PPi + H+ + XMP  (cytosol_0)
   Genes: PSPTO_1131 or PSPTO_0112

17. Xanthosine 5'-phosphate phosphohydrolase, EC 3.1.3.5
   H2O + XMP => Phosphate + Xanthosine  (cytosol_0)
   Genes: PSPTO_2277 or PSPTO_3043

18. IMP:NAD+ oxidoreductase, EC 1.1.1.205
   H2O + NAD + IMP <=> NADH + H+ + XMP  (cytosol_0)
   Genes: PSPTO_1449

19. IMP diphosphate phospho D ribosyltransferase, EC 2.4.2.8
   PRPP + HYXN => PPi + H+ + IMP  (cytosol_0)
   Genes: PSPTO_1131

20. IMP:L-aspartate ligase (GDP-forming), EC 6.3.4.4
   GTP + L-Aspartate + IMP => Phosphate + GDP + 2 H+ + Adenylosuccinate  (cytosol_0)
   Genes: PSPTO_4937

21. N6 1 2 dicarboxyethylAMP AMP lyase fumarate forming, EC 4.3.2.2
   Adenylosuccinate <=> AMP + Fumarate  (cytosol_0)
   Genes: PSPTO_3360 or PSPTO_3360

22. 1 5 Phosphoribosyl 5 amino 4 N succinocarboxamide imidazole AMP lyase, EC 4.3.2.2
   SAICAR <=> H+ + Fumarate + AICAR  (cytosol_0)
   Genes: PSPTO_3360 or PSPTO_3360

23. 10 Formyltetrahydrofolate 5 phosphoribosyl 5 amino 4 imidazolecarboxamide formyltransferase, EC 2.1.2.3
   10-Formyltetrahydrofolate + AICAR <=> Tetrahydrofolate + FAICAR  (cytosol_0)
   Genes: PSPTO_4866 and PSPTO_4866

24. 10 Formyltetrahydrofolate 5 phosphoribosylglycinamide formyltransferase, EC 2.1.2.2
   10-Formyltetrahydrofolate + GAR <=> H+ + Tetrahydrofolate + N-Formyl-GAR  (cytosol_0)
   Genes: PSPTO_1699 or PSPTO_1699

25. 5 Phosphoribosylformylglycinamide L glutamine amido ligase ADP forming, EC 6.3.5.3
   H2O + ATP + L-Glutamine + N-Formyl-GAR => ADP + Phosphate + L-Glutamate + H+ + 5'-Phosphoribosylformylglycinamidine  (cytosol_0)
   Genes: PSPTO_1459 and unknown gene and PSPTO_1459

26. 2 Formamido N1 5 phosphoribosylacetamidine cyclo ligase ADP forming, EC 6.3.3.1
   ATP + 5'-Phosphoribosylformylglycinamidine <=> ADP + Phosphate + H+ + AIR  (cytosol_0)
   Genes: PSPTO_1700 or PSPTO_1700

27. IMP 1,2-hydrolase (decyclizing), EC 2.1.2.3, 3.5.4.10
   H2O + IMP <=> FAICAR  (cytosol_0)
   Genes: PSPTO_4866 and PSPTO_4866

28. Inosine 5'-monophosphate phosphohydrolase, EC 3.1.3.5, 3.1.3.99
   H2O + IMP => Phosphate + Inosine  (cytosol_0)
   Genes: PSPTO_3043 or PSPTO_2277

29. AMP aminohydrolase, EC 3.5.4.17, 3.5.4.6
   H2O + AMP + H+ <=> NH3 + IMP  (cytosol_0)
   Genes: PSPTO_0189

30. AMP diphosphate phospho D ribosyltransferase, EC 2.4.2.7, 2.4.2.8
   PRPP + Adenine => PPi + AMP + H+  (cytosol_0)
   Genes: PSPTO_1990

31. 2'-Deoxyguanosine 5'-monophosphate phosphohydrolase, EC 3.1.3.5
   H2O + dGMP => Phosphate + Deoxyguanosine  (cytosol_0)
   Genes: PSPTO_3043 or PSPTO_2277

32. Allantoate amidinohydrolase, EC 3.5.3.4
   H2O + Allantoate <=> Urea + Ureidoglycolate  (cytosol_0)
   Genes: PSPTO_3668

33. Urea amidohydrolase, EC 3.5.1.5
   H2O + 2 H+ + Urea => CO2 + 2 NH3  (cytosol_0)
   Genes: (PSPTO_4895 and PSPTO_4894 and (PSPTO_4891 or PSPTO_2411)) or ((PSPTO_2412 or PSPTO_4910) and (PSPTO_4890 or PSPTO_2408) and (PSPTO_4911 or PSPTO_2409) and (PSPTO_4909 or PSPTO_2413)) or PSPTO_5394

34. Ureidoglycine aminohydrolase, EC 3.5.3.-, 3.5.3.26
   H2O + Ureidoglycine <=> NH3 + Ureidoglycolate  (cytosol_0)
   Genes: PSPTO_5393

35. 5 phosphoribosylamine diphosphate phospho alpha D ribosyltransferase glutamate amidating, EC 2.4.2.14
   H2O + L-Glutamine + PRPP => PPi + L-Glutamate + H+ + 5-Phosphoribosylamine  (cytosol_0)
   Genes: PSPTO_3811 or PSPTO_0593

36. 5-Phospho-D-ribosylamine:glycine ligase (ADP-forming), EC 6.3.4.13
   ATP + Glycine + 5-Phosphoribosylamine => ADP + Phosphate + H+ + GAR  (cytosol_0)
   Genes: PSPTO_4867

37. ATP GDP phosphotransferase, EC 2.7.4.6
   ATP + GDP <=> ADP + GTP  (cytosol_0)
   Genes: PSPTO_1430

38. Adenosine 5'-monophosphate phosphohydrolase, EC 3.1.3.5
   H2O + AMP => Phosphate + Adenosine  (cytosol_0)
   Genes: PSPTO_3043 or PSPTO_2277

39. ATP:adenosine 5'-phosphotransferase, EC 2.7.1.20, 2.7.1.74
   ATP + Adenosine <=> ADP + AMP + H+  (cytosol_0)
   Genes: PSPTO_0923

40. Adenosine aminohydrolase, EC 3.5.4.4
   H2O + H+ + Adenosine => NH3 + Inosine  (cytosol_0)
   Genes: PSPTO_0757

41. P1 P4 bis5 adenosyl tetraphosphate nucleotidebisphosphohydrolase, EC 3.6.1.41
   H2O + AppppA => 2 ADP  (cytosol_0)
   Genes: PSPTO_0549

42. ATP:(d)GMP phosphotransferase, EC 2.7.4.12, 2.7.4.8
   ATP + H+ + dGMP <=> ADP + dGDP  (cytosol_0)
   Genes: PSPTO_0075 or PSPTO_0075

43. ATP dGDP phosphotransferase, EC 2.7.4.6
   ATP + dGDP <=> ADP + dGTP  (cytosol_0)
   Genes: PSPTO_1430

44. 1 5 Phosphoribosyl 5 amino 4 carboxyimidazole L aspartate ligase ADP forming, EC 6.3.2.6
   ATP + L-Aspartate + 5'-Phosphoribosyl-4-carboxy-5-aminoimidazole => ADP + Phosphate + H+ + SAICAR  (cytosol_0)
   Genes: PSPTO_3950 or PSPTO_1700

45. ATP IDP phosphotransferase, EC 2.7.4.6
   ATP + IDP <=> ADP + ITP  (cytosol_0)
   Genes: PSPTO_1430

46. ADPribose ribophosphohydrolase, EC 3.6.1.-, 3.6.1.13, 3.6.1.21
   H2O + ADPribose => AMP + 2 H+ + ribose-5-phosphate  (cytosol_0)
   Genes: PSPTO_4973

47. 2 Deoxyadenosine 5 diphosphate oxidized thioredoxin 2 oxidoreductase, EC 1.17.4.1
   ADP + trdrd => H2O + dADP + trdox  (cytosol_0)
   Genes: PSPTO_1661 or PSPTO_1671

48. ATP dAMP phosphotransferase, EC 2.7.4.11, 2.7.4.3
   ATP + H+ + dAMP <=> ADP + dADP  (cytosol_0)
   Genes: PSPTO_1509

49. ATP dADP phosphotransferase, EC 2.7.4.6
   ATP + dADP <=> ADP + dATP  (cytosol_0)
   Genes: PSPTO_1430

50. ATP:sulfate adenylyltransferase, EC 2.7.7.4
   ATP + Sulfate <=> PPi + APS  (cytosol_0)
   Genes: PSPTO_4433 or PSPTO_4432

51. ATP:adenylylsulfate 3'-phosphotransferase, EC 2.7.1.25
   ATP + APS <=> ADP + 3-phosphoadenylylsulfate + H+  (cytosol_0)
   Genes: PSPTO_5557 or PSPTO_4432

52. ATP GTP 3 diphosphotransferase, EC 2.7.6.5
   ATP + GTP <=> AMP + 2 H+ + Guanosine 5'-triphosphate,3'-diphosphate  (cytosol_0)
   Genes: PSPTO_1694 or PSPTO_0073 or PSPTO_0856

53. ATP diphosphate lyase cyclizing 3 5 cyclic AMP forming, EC 4.6.1.1
   ATP => PPi + H+ + cAMP  (cytosol_0)
   Genes: PSPTO_0230 or PSPTO_0230

54. Adenosine 3',5'-phosphate 5'-nucleotidohydrolase, EC 3.1.4.17, 3.1.4.53
   H2O + cAMP <=> AMP + H+  (cytosol_0)
   Genes: PSPTO_4965 or PSPTO_0490

55. 2'-Deoxyadenosine 5'-monophosphate phosphohydrolase, EC 3.1.3.5
   H2O + dAMP => Phosphate + Deoxyadenosine  (cytosol_0)
   Genes: PSPTO_3043 or PSPTO_2277

56. Deoxyadenosine aminohydrolase, EC 3.5.4.4
   H2O + H+ + Deoxyadenosine => NH3 + Deoxyinosine  (cytosol_0)
   Genes: PSPTO_0757

57. 2 Deoxyguanosine 5 diphosphate oxidized thioredoxin 2 oxidoreductase, EC 1.17.4.1
   GDP + trdrd => H2O + dGDP + trdox  (cytosol_0)
   Genes: PSPTO_1661 or PSPTO_1671

58. 5-Hydroxyisourate amidohydrolase, EC 3.5.2.17
   H2O + 5-Hydroxyisourate => H+ + 5-Hydroxy-2-oxo-4-ureido-2,5-dihydro-1H-imidazole-5-carboxylate  (cytosol_0)
   Genes: PSPTO_4157 or PSPTO_5041

59. rxn04457
   5-Hydroxy-2-oxo-4-ureido-2,5-dihydro-1H-imidazole-5-carboxylate => CO2 + (R)-Allantoin  (cytosol_0)
   Genes: unknown gene

60. rxn03323, EC 3.5.3.-
   H2O + 2 H+ + 5-Ureido-4-imidazole carboxylate <=> CO2 + NH3 + 5-Amino-4-imidazole carboxylate  (cytosol_0)
   Genes: PSPTO_5393